Pathway: Microbial metabolism in diverse environments - Stylophora pistillata (Smooth Cauliflower Coral)
KEGG pathway spis01120
Organism: Stylophora pistillata (Smooth Cauliflower Coral) (Eukaryotes > Animals > other Eumetazoa > Cnidarians)
The steps and any description are KEGG's general ones. This genome's genes are matched to them by orthology.
Class: Pathway map

## Pentose phosphate pathway (Pentose phosphate cycle) (module M00004, complete in this genome)
Step 1: beta-D-Glucose 6-phosphate <=> D-Glucono-1,5-lactone 6-phosphate. beta-D-Glucose 6-phosphate + NADP+ <=> D-Glucono-1,5-lactone 6-phosphate + NADPH + H+ (R02736, EC 1.1.1.363, 1.1.1.49). Catalysed by glucose-6-phosphate 1-dehydrogenase: 111340210. Alternatively: beta-D-Glucose 6-phosphate + NAD+ <=> D-Glucono-1,5-lactone 6-phosphate + NADH + H+ (R10907, EC 1.1.1.363). Catalysed by glucose-6-phosphate 1-dehydrogenase: 111340210.
Step 2: D-Glucono-1,5-lactone 6-phosphate <=> 6-Phospho-D-gluconate. D-Glucono-1,5-lactone 6-phosphate + H2O <=> 6-Phospho-D-gluconate (R02035, EC 3.1.1.31). Catalysed by 6-phosphogluconolactonase: 111330694.
Step 3: 6-Phospho-D-gluconate <=> D-Ribulose 5-phosphate. 6-Phospho-D-gluconate + NADP+ <=> D-Ribulose 5-phosphate + CO2 + NADPH + H+ (R01528, EC 1.1.1.44). Catalysed by 6-phosphogluconate dehydrogenase: 111329391. Alternatively: 6-Phospho-D-gluconate + NAD+ <=> D-Ribulose 5-phosphate + CO2 + NADH + H+ (R10221, EC 1.1.1.343). Catalysed by 6-phosphogluconate dehydrogenase: 111329391.
Step 4: D-Ribulose 5-phosphate <=> D-Xylulose 5-phosphate (R01529, EC 5.1.3.1). Catalysed by ribulose-phosphate 3-epimerase: 111336663.
Step 5: From the product of step 3: D-Ribulose 5-phosphate <=> D-Ribose 5-phosphate. D-Ribose 5-phosphate <=> D-Ribulose 5-phosphate (R01056, EC 5.3.1.6). Catalysed by ribose 5-phosphate isomerase A: 111336021.
Step 6: D-Ribose 5-phosphate + D-Xylulose 5-phosphate <=> Sedoheptulose 7-phosphate + D-Glyceraldehyde 3-phosphate. Sedoheptulose 7-phosphate + D-Glyceraldehyde 3-phosphate <=> D-Ribose 5-phosphate + D-Xylulose 5-phosphate (R01641, EC 2.2.1.1). Catalysed by transketolase: 111330762.
Step 7: Sedoheptulose 7-phosphate + D-Glyceraldehyde 3-phosphate <=> D-Erythrose 4-phosphate + D-Fructose 6-phosphate (R08575, EC 2.2.1.2). Catalysed by transaldolase: 111326447.
Step 8: D-Erythrose 4-phosphate + D-Xylulose 5-phosphate <=> D-Fructose 6-phosphate + D-Glyceraldehyde 3-phosphate. D-Fructose 6-phosphate + D-Glyceraldehyde 3-phosphate <=> D-Erythrose 4-phosphate + D-Xylulose 5-phosphate (R01067, EC 2.2.1.1). Catalysed by transketolase: 111330762.
Step 9: D-Fructose 6-phosphate <=> alpha-D-Glucose 6-phosphate. alpha-D-Glucose 6-phosphate <=> D-Fructose 6-phosphate (R13199, EC 5.3.1.9). Catalysed by glucose-6-phosphate isomerase: 111334788.
Step 10: alpha-D-Glucose 6-phosphate <=> beta-D-Glucose 6-phosphate (R02739, EC 5.1.3.15, 5.3.1.9). Catalysed by glucose-6-phosphate 1-epimerase: 111320983; glucose-6-phosphate isomerase: 111334788.

## Reductive pentose phosphate cycle (Calvin cycle) (module M00165, partly present)
Step 1: CO2 + D-Ribulose 1,5-bisphosphate <=> 3-Phospho-D-glycerate. Reaction R00024. No gene is listed for this step.
Step 2: 3-Phospho-D-glycerate <=> 3-Phospho-D-glyceroyl phosphate. ATP + 3-Phospho-D-glycerate <=> ADP + 3-Phospho-D-glyceroyl phosphate (R01512, EC 2.7.2.3). Catalysed by phosphoglycerate kinase: 111326065.
Step 3: 3-Phospho-D-glyceroyl phosphate <=> D-Glyceraldehyde 3-phosphate. D-Glyceraldehyde 3-phosphate + Orthophosphate + NAD+ <=> 3-Phospho-D-glyceroyl phosphate + NADH + H+ (R01061, EC 1.2.1.12). Catalysed by glyceraldehyde 3-phosphate dehydrogenase (phosphorylating): 111336873.
Step 4: D-Glyceraldehyde 3-phosphate <=> Glycerone phosphate (R01015, EC 5.3.1.1). Catalysed by triosephosphate isomerase (TIM): 111320308, 111346301.
Step 5: D-Glyceraldehyde 3-phosphate + Glycerone phosphate <=> D-Fructose 1,6-bisphosphate. D-Fructose 1,6-bisphosphate <=> Glycerone phosphate + D-Glyceraldehyde 3-phosphate (R01068, EC 4.1.2.13). Catalysed by fructose-bisphosphate aldolase, class I: 111339936.
Step 6: D-Fructose 1,6-bisphosphate <=> D-Fructose 6-phosphate. D-Fructose 1,6-bisphosphate + H2O <=> D-Fructose 6-phosphate + Orthophosphate (R00762, EC 3.1.3.11). Catalysed by fructose-1,6-bisphosphatase I: 111337301.
Step 7: D-Fructose 6-phosphate + D-Glyceraldehyde 3-phosphate <=> D-Erythrose 4-phosphate + D-Xylulose 5-phosphate. Reaction R01067 (111330762), as in step 8 of module M00004.
Step 8: D-Erythrose 4-phosphate + Glycerone phosphate <=> Sedoheptulose 1,7-bisphosphate. Sedoheptulose 1,7-bisphosphate <=> Glycerone phosphate + D-Erythrose 4-phosphate (R01829, EC 4.1.2.13). Catalysed by fructose-bisphosphate aldolase, class I: 111339936.
Step 9: From the product of step 7: D-Erythrose 4-phosphate + D-Fructose 6-phosphate <=> Sedoheptulose 7-phosphate + D-Glyceraldehyde 3-phosphate. Reaction R08575 (111326447), as in step 7 of module M00004.
Step 10: From the product of step 8: Sedoheptulose 1,7-bisphosphate <=> Sedoheptulose 7-phosphate. Reaction R01845. No gene is listed for this step.
Step 11: Sedoheptulose 7-phosphate + D-Glyceraldehyde 3-phosphate <=> D-Ribose 5-phosphate + D-Xylulose 5-phosphate. Reaction R01641 (111330762), as in step 6 of module M00004.
Step 12: D-Ribose 5-phosphate <=> D-Ribulose 5-phosphate. Reaction R01056 (111336021), as in step 5 of module M00004.
Step 13: From the product of step 11: D-Xylulose 5-phosphate <=> D-Ribulose 5-phosphate. Reaction R01529 (111336663), as in step 4 of module M00004.
Step 14: D-Ribulose 5-phosphate <=> D-Ribulose 1,5-bisphosphate. Reaction R01523. No gene is listed for this step.

## Further reactions
Acetyl-CoA <=> Malonyl-CoA. ATP + Acetyl-CoA + HCO3- <=> ADP + Orthophosphate + Malonyl-CoA (R00742, EC 6.4.1.2). Catalysed by acetyl-CoA carboxylase / biotin carboxylase 1: 111343443.
3-Hydroxypropionyl-CoA <=> Propenoyl-CoA. 3-Hydroxypropionyl-CoA <=> Propenoyl-CoA + H2O (R03045, EC 4.2.1.17). Catalysed by enoyl-CoA hydratase: 111340302; enoyl-CoA hydratase / long-chain 3-hydroxyacyl-CoA dehydrogenase: 111326946.
Propanoyl-CoA <=> (S)-Methylmalonyl-CoA. ATP + Propanoyl-CoA + HCO3- <=> ADP + Orthophosphate + (S)-Methylmalonyl-CoA (R01859, EC 6.4.1.3). Catalysed by propionyl-CoA carboxylase alpha subunit: 111329780; propionyl-CoA carboxylase beta subunit: 111342460.
(S)-Methylmalonyl-CoA <=> (R)-Methylmalonyl-CoA. (R)-Methylmalonyl-CoA <=> (S)-Methylmalonyl-CoA (R02765, EC 5.1.99.1). Catalysed by methylmalonyl-CoA/ethylmalonyl-CoA epimerase: 111330599.
(R)-Methylmalonyl-CoA <=> Succinyl-CoA (R00833, EC 5.4.99.2). Catalysed by methylmalonyl-CoA mutase: 111325957.
Succinate <=> Fumarate. Quinone + Succinate <=> Hydroquinone + Fumarate (R02164, EC 1.3.5.1). Catalysed by succinate dehydrogenase (ubiquinone) flavoprotein subunit: 111342152; succinate dehydrogenase (ubiquinone) iron-sulfur subunit: 111329218; succinate dehydrogenase (ubiquinone) cytochrome b560 subunit: 111328457; succinate dehydrogenase (ubiquinone) membrane anchor subunit: 111328458.
Crotonoyl-CoA <=> (S)-3-Hydroxybutanoyl-CoA. (S)-3-Hydroxybutanoyl-CoA <=> Crotonoyl-CoA + H2O (R03026, EC 4.2.1.17). Catalysed by enoyl-CoA hydratase: 111340302; enoyl-CoA hydratase / long-chain 3-hydroxyacyl-CoA dehydrogenase: 111326946.
(S)-3-Hydroxybutanoyl-CoA <=> Acetoacetyl-CoA. (S)-3-Hydroxybutanoyl-CoA + NAD+ <=> Acetoacetyl-CoA + NADH + H+ (R01975, EC 1.1.1.35). Catalysed by 3-hydroxyacyl-CoA dehydrogenase: 111346544.
Acetoacetyl-CoA <=> Acetyl-CoA. 2 Acetyl-CoA <=> CoA + Acetoacetyl-CoA (R00238, EC 2.3.1.9). Catalysed by acetyl-CoA C-acetyltransferase: 111333921, 111334398.
Pyruvate <=> Oxaloacetate. ATP + Pyruvate + HCO3- <=> ADP + Orthophosphate + Oxaloacetate (R00344, EC 6.4.1.1). Catalysed by pyruvate carboxylase: 111342608.
Oxaloacetate <=> (S)-Malate. (S)-Malate + NAD+ <=> Oxaloacetate + NADH + H+ (R00342, EC 1.1.1.37). Catalysed by malate dehydrogenase: 111319376, 111346368; malate dehydrogenase: 111336554.
2-Oxoglutarate <=> Isocitrate. Isocitrate + NADP+ <=> 2-Oxoglutarate + CO2 + NADPH + H+ (R00267, EC 1.1.1.42). Catalysed by isocitrate dehydrogenase: 111324807, 111338535.
Isocitrate <=> cis-Aconitate. Isocitrate <=> cis-Aconitate + H2O (R01900, EC 4.2.1.3). Catalysed by aconitate hydratase: 111338056, 111343764.
cis-Aconitate <=> Citrate. Citrate <=> cis-Aconitate + H2O (R01325, EC 4.2.1.3). Catalysed by aconitate hydratase: 111338056, 111343764.
Citrate <=> Acetyl-CoA. ATP + Citrate + CoA <=> ADP + Orthophosphate + Acetyl-CoA + Oxaloacetate (R00352, EC 2.3.3.8). Catalysed by ATP citrate (pro-S)-lyase: 111328982.
(2S)-Ethylmalonyl-CoA <=> (2R)-Ethylmalonyl-CoA (R09979, EC 5.1.99.1). Catalysed by methylmalonyl-CoA/ethylmalonyl-CoA epimerase: 111330599.
Oxaloacetate + Acetyl-CoA <=> Citrate. Citrate + CoA <=> Acetyl-CoA + H2O + Oxaloacetate (R00351, EC 2.3.3.1). Catalysed by citrate synthase: 111323473.
Isocitrate <=> Oxalosuccinate. Isocitrate + NADP+ <=> Oxalosuccinate + NADPH + H+ (R01899, EC 1.1.1.42). Catalysed by isocitrate dehydrogenase: 111324807, 111338535.
Oxalosuccinate <=> 2-Oxoglutarate. Oxalosuccinate <=> 2-Oxoglutarate + CO2 (R00268, EC 1.1.1.42). Catalysed by isocitrate dehydrogenase: 111324807, 111338535.
2-Oxoglutarate <=> L-Glutamate. L-Glutamate + NADP+ + H2O <=> 2-Oxoglutarate + Ammonia + NADPH + H+ (R00248, EC 1.4.1.3). Catalysed by glutamate dehydrogenase (NAD(P)+): 111342098.
Glutaryl-CoA <=> Crotonoyl-CoA. Glutaryl-CoA + Electron-transferring flavoprotein <=> Crotonoyl-CoA + Reduced electron-transferring flavoprotein + CO2 (R02488, EC 1.3.8.6). Catalysed by glutaryl-CoA dehydrogenase: 111323086.
Glycine <=> L-Serine. 5,10-Methylenetetrahydrofolate + Glycine + H2O <=> Tetrahydrofolate + L-Serine (R00945, EC 2.1.2.1). Catalysed by glycine hydroxymethyltransferase: 111323465, 111340152.
L-Serine <=> Hydroxypyruvate. L-Serine + Glyoxylate <=> Hydroxypyruvate + Glycine (R00588, EC 2.6.1.45). Catalysed by alanine-glyoxylate transaminase / serine-glyoxylate transaminase / serine-pyruvate transaminase: 111325881, 111325929.
Hydroxypyruvate <=> D-Glycerate. D-Glycerate + NAD+ <=> Hydroxypyruvate + NADH + H+ (R01388, EC 1.1.1.81). Catalysed by glyoxylate/hydroxypyruvate reductase: 111329423.
D-Glycerate <=> 2-Phospho-D-glycerate. D-Glycerate + ATP <=> 2-Phospho-D-glycerate + ADP (R08572, EC 2.7.1.165). Catalysed by glycerate 2-kinase: 111326486.
2-Phospho-D-glycerate <=> Phosphoenolpyruvate. 2-Phospho-D-glycerate <=> Phosphoenolpyruvate + H2O (R00658, EC 4.2.1.11). Catalysed by enolase 1/2/3: 111332435.
5-Carboxy-2-pentenoyl-CoA <=> (3S)-3-Hydroxyadipyl-CoA. 5-Carboxy-2-pentenoyl-CoA + H2O <=> (3S)-3-Hydroxyadipyl-CoA (R06942, EC 4.2.1.17). Catalysed by enoyl-CoA hydratase: 111340302; enoyl-CoA hydratase / long-chain 3-hydroxyacyl-CoA dehydrogenase: 111326946.
(3S)-3-Hydroxyadipyl-CoA <=> 3-Oxoadipyl-CoA. (3S)-3-Hydroxyadipyl-CoA + NAD+ <=> 3-Oxoadipyl-CoA + NADH + H+ (R06941, EC 1.1.1.35). Catalysed by 3-hydroxyacyl-CoA dehydrogenase: 111346544.
Oxaloacetate <=> L-Aspartate. L-Aspartate + 2-Oxoglutarate <=> Oxaloacetate + L-Glutamate (R00355, EC 2.6.1.1). Catalysed by aspartate aminotransferase, cytoplasmic: 111326311; aspartate aminotransferase, mitochondrial: 111332599.
Pyruvate <=> L-Alanine. L-Alanine + 2-Oxoglutarate <=> Pyruvate + L-Glutamate (R00258, EC 2.6.1.2). Catalysed by alanine transaminase: 111330684, 111330718, 111330720.
Acetate <=> Acetyl-CoA. ATP + Acetate + CoA <=> AMP + Diphosphate + Acetyl-CoA (R00235, EC 6.2.1.1). Catalysed by acetyl-CoA synthetase: 111323197, 111334684.
Formate + Tetrahydrofolate <=> 10-Formyltetrahydrofolate. Tetrahydrofolate + Formate + ATP <=> ADP + Orthophosphate + 10-Formyltetrahydrofolate (R00943, EC 6.3.4.3). Catalysed by methylenetetrahydrofolate dehydrogenase (NADP+) / methenyltetrahydrofolate cyclohydrolase / formyltetrahydrofolate synthetase: 111342997.
10-Formyltetrahydrofolate <=> 5,10-Methenyltetrahydrofolate. 5,10-Methenyltetrahydrofolate + H2O <=> 10-Formyltetrahydrofolate + H+ (R01655, EC 3.5.4.9). Catalysed by methylenetetrahydrofolate dehydrogenase (NADP+) / methenyltetrahydrofolate cyclohydrolase / formyltetrahydrofolate synthetase: 111342997.
5,10-Methenyltetrahydrofolate <=> 5,10-Methylenetetrahydrofolate. 5,10-Methylenetetrahydrofolate + NADP+ <=> 5,10-Methenyltetrahydrofolate + NADPH (R01220, EC 1.5.1.5). Catalysed by methylenetetrahydrofolate dehydrogenase (NADP+) / methenyltetrahydrofolate cyclohydrolase / formyltetrahydrofolate synthetase: 111342997.
(2R)-3-Sulfolactate <=> 3-Sulfopyruvate. (2R)-3-Sulfolactate + NAD+ <=> 3-Sulfopyruvate + NADH + H+ (R07136, EC 1.1.1.37). Catalysed by malate dehydrogenase: 111319376, 111346368; malate dehydrogenase: 111336554.
3-Oxopropanoate <=> Acetyl-CoA. 3-Oxopropanoate + CoA + NAD+ <=> Acetyl-CoA + CO2 + NADH + H+ (R00705, EC 1.2.1.18, 1.2.1.27). Catalysed by malonate-semialdehyde dehydrogenase (acetylating) / methylmalonate-semialdehyde dehydrogenase: 111325702.
3-Oxopropanoate <=> Acetyl-CoA. 3-Oxopropanoate + CoA + NADP+ <=> Acetyl-CoA + CO2 + NADPH + H+ (R00706, EC 1.2.1.18). Catalysed by malonate-semialdehyde dehydrogenase (acetylating) / methylmalonate-semialdehyde dehydrogenase: 111325702.
Glycerone <=> Glycerone phosphate. ATP + Glycerone <=> ADP + Glycerone phosphate (R01011, EC 2.7.1.29). Catalysed by triose/dihydroxyacetone kinase / FAD-AMP lyase (cyclizing): 111327340.
(S)-Malate <=> Pyruvate + CO2. (S)-Malate + NADP+ <=> Pyruvate + CO2 + NADPH + H+ (R00216, EC 1.1.1.40). Catalysed by malate dehydrogenase (oxaloacetate-decarboxylating)(NADP+): 111334973.
Sulfate <=> Adenylyl sulfate. ATP + Sulfate <=> Diphosphate + Adenylyl sulfate (R00529, EC 2.7.7.4). Catalysed by 3'-phosphoadenosine 5'-phosphosulfate synthase: 111340793.
Adenylyl sulfate <=> 3'-Phosphoadenylyl sulfate. ATP + Adenylyl sulfate <=> ADP + 3'-Phosphoadenylyl sulfate (R00509, EC 2.7.1.25). Catalysed by 3'-phosphoadenosine 5'-phosphosulfate synthase: 111340793.
Acetaldehyde <=> Acetate. Acetaldehyde + NAD+ + H2O <=> Acetate + NADH + H+ (R00710, EC 1.2.1.3). Catalysed by aldehyde dehydrogenase (NAD+): 111323739, 111334098, 111341368, 111345420; aldehyde dehydrogenase family 9 member A1: 111332314; aldehyde dehydrogenase family 7 member A1: 111337300.
Ethylene oxide <=> Ethylene glycol. Ethylene oxide + H2O <=> Ethylene glycol (R05842, EC 3.3.2.10). Catalysed by soluble epoxide hydrolase / lipid-phosphate phosphatase: 111334437.
Glycolate <=> Glyoxylate. Glycolate + NADP+ <=> Glyoxylate + NADPH + H+ (R00465, EC 1.1.1.79). Catalysed by glyoxylate/hydroxypyruvate reductase: 111329423.
Glycolate <=> Glyoxylate. Glycolate + Oxygen <=> Glyoxylate + Hydrogen peroxide (R00475, EC 1.1.3.15). Catalysed by (S)-2-hydroxy-acid oxidase: 111331201, 111331209.
Succinate <=> Succinyl-CoA. ITP + Succinate + CoA <=> IDP + Orthophosphate + Succinyl-CoA (R00727, EC 6.2.1.4). Catalysed by succinyl-CoA synthetase alpha subunit: 111322697; succinyl-CoA synthetase beta subunit: 111325549, 111335656.
Fumarate + Acetoacetate <=> 4-Fumarylacetoacetate. Acetoacetate + Fumarate <=> 4-Fumarylacetoacetate + H2O (R01364, EC 3.7.1.2). Catalysed by fumarylacetoacetase: 111319837, 111339971.
Pyruvate <=> Phosphoenolpyruvate. ATP + Pyruvate <=> ADP + Phosphoenolpyruvate (R00200, EC 2.7.1.40). Catalysed by pyruvate kinase: 111335270.
Phosphoenolpyruvate <=> 3-Phosphonopyruvate (R00661, EC 5.4.2.9). Catalysed by phosphoenolpyruvate phosphomutase: 111330077.
3-Phosphonopyruvate <=> Phosphonoacetaldehyde. 3-Phosphonopyruvate <=> Phosphonoacetaldehyde + CO2 (R04053, EC 4.1.1.82). Catalysed by phosphonopyruvate decarboxylase: 111344557.
Pyruvate <=> Acetyl-CoA. Pyruvate + CoA + NAD+ <=> Acetyl-CoA + CO2 + NADH + H+ (R00209, EC 1.2.1.104). Catalysed by pyruvate dehydrogenase E1 component subunit alpha: 111337595; pyruvate dehydrogenase E1 component subunit beta: 111344753; dihydrolipoyl dehydrogenase: 111338310; pyruvate dehydrogenase E2 component (dihydrolipoyllysine-residue acetyltransferase): 111343902.
Succinate semialdehyde <=> Succinate. Succinate semialdehyde + NAD+ + H2O <=> Succinate + NADH + H+ (R00713, EC 1.2.1.24). Catalysed by succinate-semialdehyde dehydrogenase: 111340885.
Oxaloacetate <=> Phosphoenolpyruvate. GTP + Oxaloacetate <=> GDP + Phosphoenolpyruvate + CO2 (R00431, EC 4.1.1.32). Catalysed by phosphoenolpyruvate carboxykinase (GTP): 111337936, 111337945.
Oxaloacetate <=> Phosphoenolpyruvate. ITP + Oxaloacetate <=> IDP + Phosphoenolpyruvate + CO2 (R00726, EC 4.1.1.32). Catalysed by phosphoenolpyruvate carboxykinase (GTP): 111337936, 111337945.
L-Glutamate <=> L-Glutamine. 2 L-Glutamate + NAD+ <=> L-Glutamine + 2-Oxoglutarate + NADH + H+ (R00093, EC 1.4.1.14). Catalysed by glutamate synthase (NADH): 111333886.
L-Glutamate <=> 2-Oxoglutarate. L-Glutamate + NAD+ + H2O <=> 2-Oxoglutarate + Ammonia + NADH + H+ (R00243, EC 1.4.1.3). Catalysed by glutamate dehydrogenase (NAD(P)+): 111342098.
2-Oxoglutarate <=> Succinyl-CoA. 2-Oxoglutarate + CoA + NAD+ <=> Succinyl-CoA + CO2 + NADH + H+ (R08549, EC 1.2.1.105). Catalysed by 2-oxoglutarate dehydrogenase E1 component: 111329463; dihydrolipoyl dehydrogenase: 111338310; 2-oxoglutarate dehydrogenase E2 component (dihydrolipoamide succinyltransferase): 111333083.
4-Aminobutanoate <=> Succinate semialdehyde. 4-Aminobutanoate + 2-Oxoglutarate <=> Succinate semialdehyde + L-Glutamate (R01648, EC 2.6.1.19). Catalysed by 4-aminobutyrate aminotransferase / (S)-3-amino-2-methylpropionate transaminase: 111321860.
L-Glutamate <=> L-Glutamyl-tRNA(Glu). tRNA(Glu) + L-Glutamate + ATP <=> L-Glutamyl-tRNA(Glu) + Diphosphate + AMP (R05578, EC 6.1.1.17). Catalysed by bifunctional glutamyl/prolyl-tRNA synthetase: 111339527.
5-Aminolevulinate <=> Porphobilinogen. 2 5-Aminolevulinate <=> Porphobilinogen + 2 H2O (R00036, EC 4.2.1.24). Catalysed by porphobilinogen synthase: 111324484.
Porphobilinogen <=> Hydroxymethylbilane. 4 Porphobilinogen + H2O <=> Hydroxymethylbilane + 4 Ammonia (R00084, EC 2.5.1.61). Catalysed by hydroxymethylbilane synthase: 111320056, 111329862.
Hydroxymethylbilane <=> Uroporphyrinogen III. Hydroxymethylbilane <=> Uroporphyrinogen III + H2O (R03165, EC 4.2.1.75). Catalysed by uroporphyrinogen-III synthase: 111340112.
Isocitrate <=> 2-Oxoglutarate. Isocitrate + NAD+ <=> 2-Oxoglutarate + CO2 + NADH + H+ (R00709, EC 1.1.1.41). Catalysed by isocitrate dehydrogenase (NAD+): 111332833, 111334096, 111338973.
3-Phospho-D-glycerate <=> 3-Phosphonooxypyruvate. 3-Phospho-D-glycerate + NAD+ <=> 3-Phosphonooxypyruvate + NADH + H+ (R01513, EC 1.1.1.95). Catalysed by D-3-phosphoglycerate dehydrogenase / 2-oxoglutarate reductase: 111333419.
D-Ribose 5-phosphate <=> 5-Phospho-alpha-D-ribose 1-diphosphate. ATP + D-Ribose 5-phosphate <=> AMP + 5-Phospho-alpha-D-ribose 1-diphosphate (R01049, EC 2.7.6.1). Catalysed by ribose-phosphate pyrophosphokinase: 111327802.
L-Pipecolate <=> (S)-2,3,4,5-Tetrahydropyridine-2-carboxylate. L-Pipecolate + Oxygen <=> (S)-2,3,4,5-Tetrahydropyridine-2-carboxylate + Hydrogen peroxide (R02204, EC 1.5.3.7). Catalysed by sarcosine oxidase / L-pipecolate oxidase: 111333016, 111344693.
L-2-Aminoadipate 6-semialdehyde <=> L-2-Aminoadipate. L-2-Aminoadipate 6-semialdehyde + NAD+ + H2O <=> L-2-Aminoadipate + NADH + H+ (R03102, EC 1.2.1.31). Catalysed by aldehyde dehydrogenase family 7 member A1: 111337300.
L-2-Aminoadipate 6-semialdehyde <=> L-2-Aminoadipate. L-2-Aminoadipate 6-semialdehyde + NADP+ + H2O <=> L-2-Aminoadipate + NADPH + H+ (R03103, EC 1.2.1.31). Catalysed by aldehyde dehydrogenase family 7 member A1: 111337300.
Hydrogen sulfide + O-Acetyl-L-serine <=> Acetate + L-Cysteine. O-Acetyl-L-serine + Hydrogen sulfide <=> L-Cysteine + Acetate (R00897, EC 2.5.1.47). Catalysed by cysteine synthase: 111333332.
L-Serine <=> 5,10-Methylenetetrahydromethanopterin. L-Serine + 5,6,7,8-Tetrahydromethanopterin <=> 5,10-Methylenetetrahydromethanopterin + Glycine + H2O (R09099, EC 2.1.2.1). Catalysed by glycine hydroxymethyltransferase: 111323465, 111340152.
2-Phospho-D-glycerate <=> 3-Phospho-D-glycerate (R01518, EC 5.4.2.12). Catalysed by 2,3-bisphosphoglycerate-independent phosphoglycerate mutase: 111340131.
alpha-D-Glucose 6-phosphate <=> beta-D-Fructose 6-phosphate (R02740, EC 5.3.1.9). Catalysed by glucose-6-phosphate isomerase: 111334788.
Homogentisate <=> 4-Maleylacetoacetate. Homogentisate + Oxygen <=> 4-Maleylacetoacetate (R02519, EC 1.13.11.5). Catalysed by homogentisate 1,2-dioxygenase: 111334164.
4-Maleylacetoacetate <=> 4-Fumarylacetoacetate (R03181, EC 5.2.1.2). Catalysed by maleylacetoacetate isomerase: 111337114.
3-Fumarylpyruvate <=> Fumarate + Pyruvate. 3-Fumarylpyruvate + H2O <=> Fumarate + Pyruvate (R01085, EC 3.7.1.5). Catalysed by acylpyruvate hydrolase: 111325178, 111325206.
S-(Hydroxymethyl)glutathione <=> S-Formylglutathione. S-(Hydroxymethyl)glutathione + NAD+ <=> S-Formylglutathione + NADH + H+ (R06983, EC 1.1.1.284). Catalysed by S-(hydroxymethyl)glutathione dehydrogenase / alcohol dehydrogenase: 111328033.
S-Formylglutathione <=> Formate. S-Formylglutathione + H2O <=> Formate + Glutathione (R00527, EC 3.1.2.12). Catalysed by S-formylglutathione hydrolase: 111330614.
5-Methyltetrahydrofolate <=> 5,10-Methylenetetrahydrofolate. 5-Methyltetrahydrofolate + NADP+ <=> 5,10-Methylenetetrahydrofolate + NADPH + H+ (R01224, EC 1.5.1.53). Catalysed by methylenetetrahydrofolate reductase (NADPH): 111327128, 111332195.
D-Gluconic acid <=> 6-Phospho-D-gluconate. ATP + D-Gluconic acid <=> ADP + 6-Phospho-D-gluconate (R01737, EC 2.7.1.12). Catalysed by gluconokinase: 111327246.
Xanthine <=> Urate. Xanthine + NAD+ + H2O <=> Urate + NADH + H+ (R02103, EC 1.17.1.4). Catalysed by xanthine dehydrogenase/oxidase: 111323187, 111323199, 111324914, 111344894.
Urate <=> 5-Hydroxyisourate. Urate + Oxygen + H2O <=> 5-Hydroxyisourate + Hydrogen peroxide (R02106, EC 1.7.3.3). Catalysed by urate oxidase: 111329290.
(S)-Allantoin <=> Allantoate. (S)-Allantoin + H2O <=> Allantoate (R02425, EC 3.5.2.5). Catalysed by allantoinase: 111334468.
Allantoate <=> (S)-Ureidoglycolate + Urea. Allantoate + H2O <=> (S)-Ureidoglycolate + Urea (R02422, EC 3.5.3.4). Catalysed by allantoicase: 111323716.
Urea <=> HCO3- + Ammonia. Urea + 2 H2O <=> HCO3- + 2 Ammonia (R13420, EC 3.5.1.5). Catalysed by urease: 111327138.
Ammonia <=> L-Glutamine. ATP + L-Glutamate + Ammonia <=> ADP + Orthophosphate + L-Glutamine (R00253, EC 6.3.1.2). Catalysed by glutamine synthetase: 111327209, 111327210.
1,3,7-Trimethyluric acid <=> 3,6,8-Trimethylallantoin. 1,3,7-Trimethyluric acid + Oxygen + 2 H2O <=> 3,6,8-Trimethylallantoin + CO2 + Hydrogen peroxide (R07981, EC 1.7.3.3). Catalysed by urate oxidase: 111329290.
Acrylic acid <=> Acrylamide. Acrylic acid + Ammonia <=> Acrylamide + H2O (R05551, EC 3.5.1.4). Catalysed by amidase: 111342795, 111342803, 111342805, 111342806.
3'-Phosphoadenylyl sulfate <=> Adenylyl sulfate. 3'-Phosphoadenylyl sulfate + H2O <=> Adenylyl sulfate + Orthophosphate (R00508, EC 3.1.3.7). Catalysed by 3'(2'), 5'-bisphosphate nucleotidase: 111346321; Golgi-resident PAP phosphatase: 111336304.
Sulfite <=> Sulfate. Sulfite + Oxygen + H2O <=> Sulfate + Hydrogen peroxide (R00533, EC 1.8.3.1). Catalysed by sulfite oxidase: 111334148.
Hydrogen sulfide <=> S-Sulfanylglutathione. Hydrogen sulfide + Glutathione + Quinone <=> S-Sulfanylglutathione + Hydroquinone (R11929, EC 1.8.5.8). Catalysed by eukaryotic sulfide quinone oxidoreductase: 111324356.
S-Sulfanylglutathione <=> Sulfite. S-Sulfanylglutathione + Oxygen + H2O <=> Glutathione + Sulfite (R08678, EC 1.13.11.18). Catalysed by sulfur dioxygenase: 111331608.
Methanethiol <=> Hydrogen sulfide. Methanethiol + Oxygen + H2O <=> Hydrogen sulfide + Formaldehyde + Hydrogen peroxide (R01851, EC 1.8.3.4). Catalysed by methanethiol oxidase: 111335948, 111346032.
Thiosulfate <=> Sulfite. Thiosulfate + Cyanide ion <=> Sulfite + Thiocyanate (R01931, EC 2.8.1.1). Catalysed by thiosulfate/3-mercaptopyruvate sulfurtransferase: 111323929, 111326126, 111334071.
Carbamoyl phosphate <=> Ammonia + CO2. 2 ATP + Ammonia + CO2 + H2O <=> 2 ADP + Orthophosphate + Carbamoyl phosphate (R00149, EC 6.3.4.16). Catalysed by carbamoyl-phosphate synthase (ammonia): 111323363.
D-Glucose 1-phosphate <=> UDP-glucose. UTP + D-Glucose 1-phosphate <=> Diphosphate + UDP-glucose (R00289, EC 2.7.7.9). Catalysed by UTP--glucose-1-phosphate uridylyltransferase: 111319540.
UDP-glucose <=> UDP-glucuronate. UDP-glucose + H2O + 2 NAD+ <=> UDP-glucuronate + 2 NADH + 2 H+ (R00286, EC 1.1.1.22). Catalysed by UDPglucose 6-dehydrogenase: 111337522.
O-Phospho-L-serine <=> L-Serine. O-Phospho-L-serine + H2O <=> L-Serine + Orthophosphate (R00582, EC 3.1.3.3). Catalysed by phosphoserine phosphatase: 111321812.
Ethanol <=> Acetaldehyde. Ethanol + NADP+ <=> Acetaldehyde + NADPH + H+ (R00746, EC 1.1.1.2). Catalysed by alcohol dehydrogenase (NADP+): 111321173, 111333584.
Ethanol <=> Acetaldehyde. Ethanol + NAD+ <=> Acetaldehyde + NADH + H+ (R00754, EC 1.1.1.1). Catalysed by S-(hydroxymethyl)glutathione dehydrogenase / alcohol dehydrogenase: 111328033.
D-Fructose <=> D-Fructose 1-phosphate. ATP + D-Fructose <=> ADP + D-Fructose 1-phosphate (R00866, EC 2.7.1.3). Catalysed by ketohexokinase: 111332978.
D-Fructose 1-phosphate <=> Glycerone phosphate. D-Fructose 1-phosphate <=> Glycerone phosphate + D-Glyceraldehyde (R02568, EC 4.1.2.13). Catalysed by fructose-bisphosphate aldolase, class I: 111339936.
alpha-D-Glucose <=> beta-D-Glucose (R01602, EC 5.1.3.3). Catalysed by aldose 1-epimerase: 111323202.
D-Glucono-1,5-lactone <=> D-Gluconic acid. D-Glucono-1,5-lactone + H2O <=> D-Gluconic acid (R01519, EC 3.1.1.17). Catalysed by gluconolactonase: 111327588.
beta-D-Glucose <=> beta-D-Glucose 6-phosphate. ATP + beta-D-Glucose <=> ADP + beta-D-Glucose 6-phosphate (R01600, EC 2.7.1.1). Catalysed by hexokinase: 111320912, 111323126.
beta-D-Glucose <=> beta-D-Glucose 6-phosphate. beta-D-Glucose + ADP <=> beta-D-Glucose 6-phosphate + AMP (R09086, EC 2.7.1.147). Catalysed by ADP-dependent glucokinase: 111320563.
alpha-D-Glucose <=> alpha-D-Glucose 6-phosphate. ATP + alpha-D-Glucose <=> ADP + alpha-D-Glucose 6-phosphate (R01786, EC 2.7.1.1). Catalysed by hexokinase: 111320912, 111323126.
alpha-D-Glucose <=> alpha-D-Glucose 6-phosphate. alpha-D-Glucose + ADP <=> alpha-D-Glucose 6-phosphate + AMP (R09085, EC 2.7.1.147). Catalysed by ADP-dependent glucokinase: 111320563.
D-Glucose 1-phosphate <=> alpha-D-Glucose 6-phosphate (R00959, EC 5.4.2.2). Catalysed by phosphoglucomutase: 111334146; phosphoglucomutase / phosphopentomutase: 111326077.
Butanoyl-CoA <=> Crotonoyl-CoA. Butanoyl-CoA + FAD <=> FADH2 + Crotonoyl-CoA (R01175, EC 1.3.8.1). Catalysed by butyryl-CoA dehydrogenase: 111326119.
myo-Inositol <=> 2,4,6/3,5-Pentahydroxycyclohexanone. myo-Inositol + NAD+ <=> 2,4,6/3,5-Pentahydroxycyclohexanone + NADH + H+ (R01183, EC 1.1.1.18). Catalysed by myo-inositol 2-dehydrogenase / D-chiro-inositol 1-dehydrogenase: 111333407.
Benzoyl phosphate <=> Benzoate. Benzoyl phosphate + H2O <=> Benzoate + Orthophosphate (R01421, EC 3.6.1.7). Catalysed by acylphosphatase: 111332116.
Pyridoxamine <=> Pyridoxal. Pyridoxamine + H2O + Oxygen <=> Pyridoxal + Ammonia + Hydrogen peroxide (R01710, EC 1.4.3.5). Catalysed by pyridoxamine 5'-phosphate oxidase: 111344291.
Pyridoxine <=> Pyridoxal. Pyridoxine + Oxygen <=> Pyridoxal + Hydrogen peroxide (R01711, EC 1.4.3.5). Catalysed by pyridoxamine 5'-phosphate oxidase: 111344291.
L-Threonine <=> Glycine. L-Threonine <=> Glycine + Acetaldehyde (R00751, EC 4.1.2.48). Catalysed by threonine aldolase: 111333557.
(S)-Lactate <=> Pyruvate. (S)-Lactate + NAD+ <=> Pyruvate + NADH + H+ (R00703, EC 1.1.1.27). Catalysed by L-lactate dehydrogenase: 111336407.
epsilon-Caprolactone <=> 6-Hydroxyhexanoic acid. epsilon-Caprolactone + H2O <=> 6-Hydroxyhexanoic acid (R03751, EC 3.1.1.17). Catalysed by gluconolactonase: 111327588.
6-Hydroxyhexanoic acid <=> Adipate semialdehyde. 6-Hydroxyhexanoic acid + NADP+ <=> Adipate semialdehyde + NADPH + H+ (R05231, EC 1.1.1.2). Catalysed by alcohol dehydrogenase (NADP+): 111321173, 111333584.
3-Hydroxy-3-(4-methylpent-3-en-1-yl)glutaryl-CoA <=> 7-Methyl-3-oxo-6-octenoyl-CoA. 3-Hydroxy-3-(4-methylpent-3-en-1-yl)glutaryl-CoA <=> 7-Methyl-3-oxo-6-octenoyl-CoA + Acetate (R08090, EC 4.1.3.4). Catalysed by hydroxymethylglutaryl-CoA lyase: 111328646.
3-Hydroxy-5-methylhex-4-enoyl-CoA <=> 5-Methyl-3-oxo-4-hexenoyl-CoA. 3-Hydroxy-5-methylhex-4-enoyl-CoA + NAD+ <=> 5-Methyl-3-oxo-4-hexenoyl-CoA + NADH + H+ (R08094, EC 1.1.1.35). Catalysed by 3-hydroxyacyl-CoA dehydrogenase: 111346544.
O-Phospho-L-serine <=> 3-Phosphonooxypyruvate. O-Phospho-L-serine + 2-Oxoglutarate <=> 3-Phosphonooxypyruvate + L-Glutamate (R04173, EC 2.6.1.52). Catalysed by phosphoserine aminotransferase: 111324722.
Chloroacetaldehyde <=> Chloroacetic acid. Chloroacetaldehyde + NAD+ + H2O <=> Chloroacetic acid + NADH + H+ (R05286, EC 1.2.1.3). Catalysed by aldehyde dehydrogenase (NAD+): 111323739, 111334098, 111341368, 111345420.
trans-3-Chloro-2-propene-1-ol <=> trans-3-Chloroallyl aldehyde. trans-3-Chloro-2-propene-1-ol + NAD+ <=> trans-3-Chloroallyl aldehyde + NADH + H+ (R05233, EC 1.1.1.1). Catalysed by S-(hydroxymethyl)glutathione dehydrogenase / alcohol dehydrogenase: 111328033.
trans-3-Chloroallyl aldehyde <=> trans-3-Chloroacrylic acid. trans-3-Chloroallyl aldehyde + H2O <=> trans-3-Chloroacrylic acid + 2 H+ (R05237, EC 1.2.1.3). Catalysed by aldehyde dehydrogenase (NAD+): 111323739, 111334098, 111341368, 111345420.
cis-3-Chloro-2-propene-1-ol <=> cis-3-Chloroallyl aldehyde. cis-3-Chloro-2-propene-1-ol + NAD+ <=> cis-3-Chloroallyl aldehyde + NADH + H+ (R05234, EC 1.1.1.1). Catalysed by S-(hydroxymethyl)glutathione dehydrogenase / alcohol dehydrogenase: 111328033.
cis-3-Chloroallyl aldehyde <=> cis-3-Chloroacrylic acid. cis-3-Chloroallyl aldehyde + H2O <=> cis-3-Chloroacrylic acid + 2 H+ (R05238, EC 1.2.1.3). Catalysed by aldehyde dehydrogenase (NAD+): 111323739, 111334098, 111341368, 111345420.
1-Hydroxymethylnaphthalene <=> 1-Naphthaldehyde. 1-Hydroxymethylnaphthalene + NAD+ <=> 1-Naphthaldehyde + NADH + H+ (R06917, EC 1.1.1.1). Catalysed by S-(hydroxymethyl)glutathione dehydrogenase / alcohol dehydrogenase: 111328033.
(2-Naphthyl)methanol <=> 2-Naphthaldehyde. (2-Naphthyl)methanol + NAD+ <=> 2-Naphthaldehyde + NADH + H+ (R06927, EC 1.1.1.1). Catalysed by S-(hydroxymethyl)glutathione dehydrogenase / alcohol dehydrogenase: 111328033.
2-Phenylacetamide <=> Phenylacetic acid. 2-Phenylacetamide + H2O <=> Phenylacetic acid + Ammonia (R02540, EC 3.5.1.4). Catalysed by amidase: 111342795, 111342803, 111342805, 111342806.
Benzamide <=> Benzoate. Benzamide + H2O <=> Benzoate + Ammonia (R05590, EC 3.5.1.4). Catalysed by amidase: 111342795, 111342803, 111342805, 111342806.
Citronellyl-CoA <=> Geranoyl-CoA. Citronellyl-CoA + Acceptor <=> Geranoyl-CoA + Reduced acceptor (R08089, EC 1.3.99.-). Catalysed by citronellyl-CoA dehydrogenase: 111331063.
L-Fucose <=> L-Fucono-1,5-lactone. L-Fucose + NAD+ <=> L-Fucono-1,5-lactone + NADH + H+ (R08926, EC 1.1.1.122). Catalysed by D-threo-aldose 1-dehydrogenase: 111338532.
L-Fuconate <=> 2-Dehydro-3-deoxy-L-fuconate. L-Fuconate <=> 2-Dehydro-3-deoxy-L-fuconate + H2O (R03688, EC 4.2.1.68). Catalysed by L-fuconate dehydratase: 111332077.
1D-chiro-Inositol <=> 1-Keto-D-chiro-inositol. 1D-chiro-Inositol + NAD+ <=> 1-Keto-D-chiro-inositol + NADH + H+ (R09951, EC 1.1.1.369). Catalysed by myo-inositol 2-dehydrogenase / D-chiro-inositol 1-dehydrogenase: 111333407.

## Other genes on the map
111333861: alpha-methylacyl-CoA racemase-like [K01796; EC 5.1.99.4]
111321777: pyruvate dehydrogenase protein X component-like isoform X1 [K13997]

## Modules complete in this genome
Pentose phosphate pathway (Pentose phosphate cycle) (M00004)
Pentose phosphate pathway, oxidative phase, glucose-6P => ribulose-5P (M00006)
Pentose phosphate pathway, non-oxidative phase, fructose-6P => ribose-5P (M00007)
